Cardiolipin Biosynthesis CL(20:2(11Z,14Z)/18:4(6Z,9Z,12Z,15Z)/20:2(11Z,14Z)/20:5(5Z,8Z,11Z,14Z,17Z)) (SMP0243990)

Organism: Homo sapiens
Category: Metabolite Pathway / Metabolic

Summary
Cardiolipin (CL) is an important component of the inner mitochondrial membrane where it constitutes about 20% of the total lipid composition. It is essential for the optimal function of numerous enzymes that are involved in mitochondrial energy metabolism (Wikipedia). Cardiolipin biosynthesis occurs mainly in the mitochondria, but there also exists an alternative synthesis route for CDP-diacylglycerol that takes place in the endoplasmic reticulum. This second route may supplement this pathway. All membrane-localized enzymes are coloured dark green in the image. First, dihydroxyacetone phosphate (or glycerone phosphate) from glycolysis is used by the cytosolic enzyme glycerol-3-phosphate dehydrogenase [NAD(+)] to synthesize sn-glycerol 3-phosphate. Second, the mitochondrial outer membrane enzyme glycerol-3-phosphate acyltransferase esterifies an acyl-group to the sn-1 position of sn-glycerol 3-phosphate to form 1-acyl-sn-glycerol 3-phosphate (lysophosphatidic acid or LPA). Third, the enzyme 1-acyl-sn-glycerol-3-phosphate acyltransferase converts LPA into phosphatidic acid (PA or 1,2-diacyl-sn-glycerol 3-phosphate) by esterifying an acyl-group to the sn-2 position of the glycerol backbone. PA is then transferred to the inner mitochondrial membrane to continue cardiolipin synthesis. Fourth, magnesium-dependent phosphatidate cytidylyltransferase catalyzes the conversion of PA into CDP-diacylglycerol. Fifth, CDP-diacylglycerol--glycerol-3-phosphate 3-phosphatidyltransferase synthesizes phosphatidylglycerophosphate (PGP). Sixth, phosphatidylglycerophosphatase and protein-tyrosine phosphatase dephosphorylates PGP to form phosphatidylglycerol (PG). Last, cardiolipin synthase catalyzes the synthesis of cardiolipin by transferring a phosphatidyl group from a second CDP-diacylglycerol to PG. It requires a divalent metal cation cofactor.

Reactions among these elements
1. Dihydroxyacetone phosphate + NADH => Glycerol 3-phosphate + NAD; catalyst: Glycerol-3-phosphate dehydrogenase [NAD(+)], cytoplasmic (GPD1)
2. Eicosadienoyl-CoA + Glycerol 3-phosphate => Coenzyme A + LysoPA(20:2(11Z,14Z)/0:0); catalyst: Glycerol-3-phosphate acyltransferase (GPAM)

Proteins
Glycerol-3-phosphate dehydrogenase [NAD(+)], cytoplasmic (GPD1, P21695); 1-Acyl-sn-glycerol-3-phosphate acyltransferase epsilon (AGPAT5, Q9NUQ2); Phosphatidate cytidylyltransferase 2 (CDS2, O95674); CDP-diacylglycerol--glycerol-3-phosphate 3-phosphatidyltransferase, mitochondrial (PGS1, Q32NB8); Phosphatidylglycerophosphatase and protein-tyrosine phosphatase 1 (PTPMT1, Q8WUK0); Cardiolipin synthase (CRLS1, Q9UJA2); Glycerol-3-phosphate acyltransferase

Genes in the diagram
GPAM

Metabolites
Coenzyme A; Cytidine monophosphate; Cytidine triphosphate; Dihydroxyacetone phosphate; Eicosadienoyl-CoA; Glycerol 3-phosphate; Hydrogen Ion; LysoPA(20:2(11Z,14Z)/0:0); NAD; NADH; PA(20:2(11Z,14Z)/18:4(6Z,9Z,12Z,15Z)); PG(16:0/16:0); Phosphate; Pyrophosphate; Stearidonoyl-CoA; Water

References
PMID 16678169, PMID 21173190, PMID 22409430, PMID 16460752, PMID 24549054, PMID 7772607, PMID 14702039, PMID 17974005